One subsystem of Saccha (anicetdji/metabolic-modelling), a genome-scale metabolic model of Escherichia coli str. K-12 substr. MG1655: 14 reactions and 24 genes.
The model file names no subsystems; reactions are grouped by the subsystem or pathway that their identifiers have in BiGG, VMH, KEGG or MetaCyc, so a group may be only a fragment of its pathway.

1. Fumarate reductase, EC 1.3.99.1
   2-Demethylmenaquinol 8 + Fumarate -> 2-Demethylmenaquinone 8 + Succinate  (cytosol)
   Genes: frdC [b4152] and frdD [b4151] and frdB [b4153] and frdA [b4154]

2. Succinyl-CoA synthetase (ADP-forming), EC 6.2.1.5
   ATP + CoA + Succinate <-> ADP + Phosphate + Succinyl-CoA  (cytosol)
   Genes: sucD [b0729] and sucC [b0728]

3. Fumarase, EC 4.2.1.2
   Fumarate + H2O <-> L-Malate  (cytosol)
   Genes: fumA [b1612] or fumB [b4122] or fumC [b1611] or fumD [b1675] or fumE [b2929]

4. Malate dehydrogenase, EC 1.1.1.299, 1.1.1.37
   L-Malate + NAD+ <-> H+ + NADH + Oxaloacetate  (cytosol)
   Genes: mdh [b3236]

5. Citrate synthase, EC 2.3.3.1, 2.3.3.16, 2.3.3.3
   Acetyl-CoA + H2O + Oxaloacetate -> Citrate + CoA + H+  (cytosol)
   Genes: gltA [b0720]

6. Aconitase (half-reaction A, Citrate hydro-lyase), EC 4.2.1.3
   Citrate <-> Cis-Aconitate + H2O  (cytosol)
   Genes: acnB [b0118] or acnA [b1276]

7. Aconitase (half-reaction B, Isocitrate hydro-lyase), EC 4.2.1.3
   Cis-Aconitate + H2O <-> Isocitrate  (cytosol)
   Genes: acnB [b0118] or acnA [b1276]

8. Isocitrate dehydrogenase (NADP), EC 1.1.1.42
   Isocitrate + NADP+ <-> 2-Oxoglutarate + CO2 + NADPH  (cytosol)
   Genes: icd [b1136]

9. 2-Oxogluterate dehydrogenase, EC 1.2.1.52, 1.2.4.2, 1.8.1.4
   2-Oxoglutarate + CoA + NAD+ -> CO2 + NADH + Succinyl-CoA  (cytosol)
   Genes: sucB [b0727] and lpd [b0116] and sucA [b0726]

10. Citrate lyase, EC 4.1.3.6
   Citrate -> Acetate + Oxaloacetate  (cytosol)
   Genes: citX [b0614] and (citD [b0617] and citE [b0616] and citF [b0615])

11. Malate dehydrogenase (ubiquinone 8 as acceptor)
   L-Malate + Ubiquinone-8 -> Oxaloacetate + Ubiquinol-8  (cytosol)
   Genes: mqo [b2210]

12. Malate dehydrogenase (menaquinone 8 as acceptor)
   L-Malate + Menaquinone 8 -> Menaquinol 8 + Oxaloacetate  (cytosol)
   Genes: mqo [b2210]

13. Fumarate reductase
   Fumarate + Menaquinol 8 -> Menaquinone 8 + Succinate  (cytosol)
   Genes: frdC [b4152] and frdD [b4151] and frdB [b4153] and frdA [b4154]

14. Malate oxidase, EC 1.1.5.4
   L-Malate + O2 -> Hydrogen peroxide + Oxaloacetate  (cytosol)

Genes: acnB, acnA, sucB, lpd, sucA, citX, citD, citE, citF, gltA, frdC, frdD, frdB, frdA, fumA, fumB, fumC, fumD, fumE, icd, mdh, mqo, sucD, sucC

Subsystem: Citric Acid Cycle